One subsystem of CS_bin_22_pep (JianfengLiu1/Biohydrogen_GEMs_iMeta), a genome-scale metabolic model of an organism or community that the file does not name: 3 reactions and 2 genes.
The model file names no subsystems; reactions are grouped by the subsystem or pathway that their identifiers have in BiGG, VMH, KEGG or MetaCyc, so a group may be only a fragment of its pathway.

reaction | equation | compartment | EC | gene rule | PMID
N-acetyl-D-mannosamine kinase | N-Acetyl-D-mannosamine + ATP -> N-Acetyl-D-mannosamine 6-phosphate + ADP + H+ | cytosol | - | CS_bin_22_GM000766 | -
Hexokinase (D-glucose:ATP) | ATP + D-Glucose -> ADP + D-Glucose 6-phosphate + H+ | cytosol | - | CS_bin_22_GM000641 | -
Hexokinase (D-fructose:ATP) | ATP + D-Fructose -> ADP + D-Fructose 6-phosphate + H+ | cytosol | - | - | -

Genes: CS_bin_22_GM000766, CS_bin_22_GM000641

Subsystem: Carbohydrate Metabolism